One subsystem of NT5020 (franciscozorrilla/melanie_screen_GEMs), a genome-scale metabolic model of an organism or community that the file does not name: 3 reactions.
The model file names no subsystems; reactions are grouped by the subsystem or pathway that their identifiers have in BiGG, VMH, KEGG or MetaCyc, so a group may be only a fragment of its pathway.

1. Aldehyde dehydrogenase  formaldehyde  NAD, EC 1.2.1.46
   Formaldehyde + H2O + NAD+ -> Formate + 2 H+ + NADH  (cytosol)

2. MYCTR
   NADP+ + 2 Mycothiol (reduced) <-> H+ + NADPH + Mycothiol (oxidized - dimer)  (cytosol)

3. MYCTR2
   Oxidized glutathione + 2 Mycothiol (reduced) <-> 2 Reduced glutathione + Mycothiol (oxidized - dimer)  (cytosol)

Subsystem: Redox Metabolism